One subsystem of 251226_iABA974_updated_ETC (AzizBenA/iABA974_SoF1_GEM), a genome-scale metabolic model of an organism or community that the file does not name: 7 reactions and 4 genes.
The model file names no subsystems; reactions are grouped by the subsystem or pathway that their identifiers have in BiGG, VMH, KEGG or MetaCyc, so a group may be only a fragment of its pathway.

1. (S)-2-Acetolactate pyruvate-lyase (carboxylating), EC 2.2.1.6
   (S)-2-Acetolactate + Thiamine diphosphate ⇌ Hydroxy ethyl Thiamin diphosphate + Pyruvate  (cytosol)
   Genes: AAFOLC_07030

2. Homocitrate synthase
   Acetyl-CoA + 2-Oxoglutarate + H2O + 2 H+ → CoA + 2 Hydroxybutane 1 2 4 tricarboxylate C7H7O7  (cytosol)
   Genes: AAFOLC_06685

3. L-Aspartate 2-oxoglutarate aminotransferase
   L-Arogenate + Oxaloacetate ⇌ L-Aspartate + Prephenate + H+  (cytosol)

4. Phospho-threonine phosphatase
   H2O + L-Threonine O-3-phosphate ⇌ Phosphate + L-Threonine  (cytosol)

5. PUTA3, EC 1.2.1.88, 1.5.1.12
   L-Glutamate 5-semialdehyde + H2O + NAD+ → L-Glutamate + 2 H+ + NADH  (cytosol)
   Genes: AAFOLC_16295

6. Ornithine transacetylase, EC 2.3.1.35
   N2-Acetyl-L-ornithine + L-Glutamate ⇌ N-Acetyl-L-glutamate + Ornithine  (cytosol)
   Genes: AAFOLC_20205

7. Phenylpyruvate oxidation chemical
   O2 + Phenylpyruvate ⇌ Benzaldehyde + H+ + Oxalate  (cytosol)

Genes: AAFOLC_07030, AAFOLC_06685, AAFOLC_20205, AAFOLC_16295

Subsystem: Amino Acid Metabolism